One subsystem of Model Exported from COBRA Toolbox (emilpaulitz/PCM), a genome-scale metabolic model of an organism or community that the file does not name: 12 reactions and 7 genes.

1. L-tyrosine:2-oxoglutarate aminotransferase
   alpha-Ketoglutarate, 2-Oxoglutarate + H+, proton + L-Tyrosine → Glutamate + 3-(4-Hydroxyphenyl)pyruvate  (chloroplast)
   Genes: ATBay_0_1G64670

2. L-tyrosine:2-oxoglutarate aminotransferase (reversible)
   Glutamate + 3-(4-Hydroxyphenyl)pyruvate → alpha-Ketoglutarate, 2-Oxoglutarate + H+, proton + L-Tyrosine  (chloroplast)
   Genes: ATBay_0_1G64670

3. L-tyrosine:2-oxoglutarate aminotransferase
   alpha-Ketoglutarate, 2-Oxoglutarate + H+, proton + L-Tyrosine → Glutamate + 3-(4-Hydroxyphenyl)pyruvate  (chloroplast)
   Genes: ATBay_0_2G22120

4. L-tyrosine:2-oxoglutarate aminotransferase (reversible)
   Glutamate + 3-(4-Hydroxyphenyl)pyruvate → alpha-Ketoglutarate, 2-Oxoglutarate + H+, proton + L-Tyrosine  (chloroplast)
   Genes: ATBay_0_2G22120

5. L-tyrosine:2-oxoglutarate aminotransferase
   alpha-Ketoglutarate, 2-Oxoglutarate + H+, proton + L-Tyrosine → Glutamate + 3-(4-Hydroxyphenyl)pyruvate  (chloroplast)
   Genes: ATBay_0_4G27640

6. L-tyrosine:2-oxoglutarate aminotransferase (reversible)
   Glutamate + 3-(4-Hydroxyphenyl)pyruvate → alpha-Ketoglutarate, 2-Oxoglutarate + H+, proton + L-Tyrosine  (chloroplast)
   Genes: ATBay_0_4G27640

7. L-tyrosine:2-oxoglutarate aminotransferase
   alpha-Ketoglutarate, 2-Oxoglutarate + H+, proton + L-Tyrosine → Glutamate + 3-(4-Hydroxyphenyl)pyruvate  (chloroplast)
   Genes: ATBay_0_4G38970

8. L-tyrosine:2-oxoglutarate aminotransferase (reversible)
   Glutamate + 3-(4-Hydroxyphenyl)pyruvate → alpha-Ketoglutarate, 2-Oxoglutarate + H+, proton + L-Tyrosine  (chloroplast)
   Genes: ATBay_0_4G38970

9. all-trans-nonaprenyl-diphosphate:homogentisate nonaprenyltransferase (decarboxylating); 2.5.1.117 (reversible)
   Diphosphate, Pyrophosphate + 3 H+, proton + 2-Methyl-6-solanyl-1,4-benzoquinol + CO2, carbon dioxide → Homogentisate + all-trans-Nonaprenyl diphosphate  (chloroplast)
   Genes: ATBay_0_3G20830

10. all-trans-nonaprenyl-diphosphate:homogentisate nonaprenyltransferase (decarboxylating); 2.5.1.117
   Homogentisate + all-trans-Nonaprenyl diphosphate → Diphosphate, Pyrophosphate + 3 H+, proton + 2-Methyl-6-solanyl-1,4-benzoquinol + CO2, carbon dioxide  (chloroplast)
   Genes: ATBay_0_3G20830

11. S-adenosyl-L-methionine:2-methyl-6-solanyl-1,4-benzoquinol C3-methyltransferase
   2-Methyl-6-solanyl-1,4-benzoquinol + S-Adenosylmethionine → H+, proton + Plastoquinol-9 + Adenosylhomocysteine  (chloroplast)
   Genes: ATBay_0_3G58710

12. 4-hydroxyphenylpyruvate:oxygen oxidoreductase (hydroxylating,decarboxylating); 1.13.11.27
   O2, oxygen + 3-(4-Hydroxyphenyl)pyruvate → Homogentisate + CO2, carbon dioxide  (chloroplast)
   Genes: At1g06570

Genes: ATBay_0_1G64670, ATBay_0_2G22120, ATBay_0_4G27640, ATBay_0_4G38970, At1g06570, ATBay_0_3G20830, ATBay_0_3G58710

Subsystem: Plastoquinone biosynthesis